Pathway: Glycine, serine and threonine metabolism - Achromobacter sp. HNDS-1
KEGG pathway achh00260
Organism: Achromobacter sp. HNDS-1 (Prokaryotes > Bacteria > Betaproteobacteria > Achromobacter)
Projected from a reference pathway through KEGG orthologs, so not all of it need apply to this organism.
Only part of this genome's gene assignments is listed here.
Class: Metabolism > Amino acid metabolism

Ectoine biosynthesis, aspartate => ectoine (module M00033, complete in this genome)
1) L-Aspartate => 4-Phospho-L-aspartate. Reaction R00480.
2) 4-Phospho-L-aspartate => L-Aspartate 4-semialdehyde. L-Aspartate 4-semialdehyde + Orthophosphate + NADP+ <=> 4-Phospho-L-aspartate + NADPH + H+ (R02291, EC 1.2.1.11). Catalysed by aspartate-semialdehyde dehydrogenase: asd (ABFG95_24435).
3) L-Aspartate 4-semialdehyde => L-2,4-Diaminobutanoate. L-Glutamate + L-Aspartate 4-semialdehyde <=> 2-Oxoglutarate + L-2,4-Diaminobutanoate (R06977, EC 2.6.1.76). Catalysed by diaminobutyrate-2-oxoglutarate transaminase: ectB (ABFG95_23955).
4) L-2,4-Diaminobutanoate => N(gamma)-Acetyldiaminobutyrate. L-2,4-Diaminobutanoate + Acetyl-CoA <=> N(gamma)-Acetyldiaminobutyrate + CoA (R06978, EC 2.3.1.178). Catalysed by L-2,4-diaminobutyric acid acetyltransferase: ectA (ABFG95_23950).
5) N(gamma)-Acetyldiaminobutyrate => Ectoine. N(gamma)-Acetyldiaminobutyrate <=> H2O + Ectoine (R06979, EC 4.2.1.108). Catalysed by L-ectoine synthase: ABFG95_23960.

Serine biosynthesis, glycerate-3P => serine (module M00020, complete in this genome)
1) 3-Phospho-D-glycerate <=> 3-Phosphonooxypyruvate. 3-Phospho-D-glycerate + NAD+ <=> 3-Phosphonooxypyruvate + NADH + H+ (R01513, EC 1.1.1.95). Catalysed by D-3-phosphoglycerate dehydrogenase / 2-oxoglutarate reductase: serA (ABFG95_17200).
2) 3-Phosphonooxypyruvate <=> O-Phospho-L-serine. O-Phospho-L-serine + 2-Oxoglutarate <=> 3-Phosphonooxypyruvate + L-Glutamate (R04173, EC 2.6.1.52). Catalysed by phosphoserine aminotransferase: serC (ABFG95_22130).
3) O-Phospho-L-serine => L-Serine. O-Phospho-L-serine + H2O <=> L-Serine + Orthophosphate (R00582, EC 3.1.3.3). Catalysed by phosphoserine phosphatase: serB (ABFG95_00375), serB (ABFG95_21070).

Glycine cleavage system (module M00621, partly present)
1) Glycine + Lipoylprotein <=> [Protein]-S8-aminomethyldihydrolipoyllysine + CO2 (R03425, EC 1.4.4.2). Catalysed by glycine cleavage system P protein (glycine dehydrogenase): gcvP (ABFG95_11205).
2) [Protein]-S8-aminomethyldihydrolipoyllysine + Tetrahydrofolate <=> Dihydrolipoylprotein + 5,10-Methylenetetrahydrofolate + Ammonia (R04125, EC 2.1.2.10). Catalysed by glycine cleavage system T protein (aminomethyltransferase): gcvT (ABFG95_11215).
3) Dihydrolipoylprotein => Lipoylprotein. Reaction R03815.
4) From the substrate of step 2: Glycine + Tetrahydrofolate => Ammonia + 5,10-Methylenetetrahydrofolate. Glycine + Tetrahydrofolate + NAD+ <=> 5,10-Methylenetetrahydrofolate + Ammonia + CO2 + NADH + H+ (R01221, EC 1.4.1.27). Catalysed by glycine cleavage system P protein (glycine dehydrogenase): gcvP; glycine cleavage system T protein (aminomethyltransferase): gcvT; glycine cleavage system H protein: gcvH (ABFG95_11210).

Further reactions
Glycine <=> L-Serine. 5,10-Methylenetetrahydrofolate + Glycine + H2O <=> Tetrahydrofolate + L-Serine (R00945, EC 2.1.2.1). Catalysed by glycine hydroxymethyltransferase: glyA (ABFG95_18135).
Ectoine => 5-Hydroxyectoine. Ectoine + 2-Oxoglutarate + Oxygen <=> 5-Hydroxyectoine + Succinate + CO2 (R08050, EC 1.14.11.55). Catalysed by ectoine hydroxylase: thpD (ABFG95_23965).
D-Serine <=> Pyruvate. D-Serine <=> Pyruvate + Ammonia (R00221, EC 4.3.1.18). Catalysed by D-serine dehydratase: ABFG95_02115.
L-Serine => Phosphatidylserine. CDP-diacylglycerol + L-Serine <=> CMP + Phosphatidylserine (R01800, EC 2.7.8.8). Catalysed by CDP-diacylglycerol---serine O-phosphatidyltransferase: pssA (ABFG95_20525).
L-Serine => L-Tryptophan. L-Serine + Indoleglycerol phosphate <=> L-Tryptophan + D-Glyceraldehyde 3-phosphate + H2O (R02722, EC 4.2.1.20). Catalysed by tryptophan synthase alpha chain: trpA (ABFG95_02705), trpA (ABFG95_21310); tryptophan synthase beta chain: trpB (ABFG95_02710).
2-Phospho-D-glycerate <=> 3-Phospho-D-glycerate (R01518, EC 5.4.2.11). Catalysed by 2,3-bisphosphoglycerate-dependent phosphoglycerate mutase: gpmA (ABFG95_13000); 2,3-bisphosphoglycerate-dependent phosphoglycerate mutase: ABFG95_08395.

Modules complete in this genome
Serine biosynthesis, glycerate-3P => serine (M00020)
Ectoine biosynthesis, aspartate => ectoine (M00033)
